Organism: Mus musculus
Category: Metabolite Pathway / Metabolic
Propagated by homology from PW034891

Summary
A triglyceride (TG, triacylglycerol, TAG, or triacylglyceride) is an ester derived from glycerol and three fatty acids. Triglycerides are the main constituents of body fat in humans and other animals, as well as vegetable fat. They are also present in the blood to enable the bidirectional transference of adipose fat and blood glucose from the liver, and are a major component of human skin oils. (Wikipedia) De novo biosynthesis of triglycerides is also known as the phosphatidic acid pathway, and it is mainly associated with the liver and adipose tissue. All membrane-localized enzymes are coloured dark green in the image. First, dihydroxyacetone phosphate (or glycerone phosphate) from glycolysis is used by the cytosolic enzyme glycerol-3-phosphate dehydrogenase [NAD(+)] to synthesize sn-glycerol 3-phosphate. Second, the mitochondrial outer membrane enzyme glycerol-3-phosphate acyltransferase esterifies an acyl-group to the sn-1 position of sn-glycerol 3-phosphate to form 1-acyl-sn-glycerol 3-phosphate (lysophosphatidic acid or LPA). The next three steps are localized to the endoplasmic reticulum membrane. The enzyme 1-acyl-sn-glycerol-3-phosphate acyltransferase converts LPA into phosphatidic acid (1,2-diacyl-sn-glycerol 3-phosphate) by esterifying an acyl-group to the sn-2 position of the glycerol backbone. Next, magnesium-dependent phosphatidate phosphatase catalyzes the conversion of phosphatidic acid into diacylglycerol. Last, the enzyme diacylglycerol O-acyltransferase synthesizes triacylglycerol from diacylglycerol and a fatty acyl-CoA.

Proteins
Glycerol-3-phosphate dehydrogenase [NAD(+)], cytoplasmic (Gpd1, P13707); Glycerol-3-phosphate dehydrogenase [NAD(+)], cytoplasmic (Gpd1, Q5DTS5); Glycerol-3-phosphate acyltransferase; 1-acyl-sn-glycerol-3-phosphate acyltransferase

Genes in the diagram
Gpam, Agpat1, Lpin1, Dgat1

Metabolites
Anteisoheptadecanoyl-CoA; Coenzyme A; DG(20:0/a-17:0/0:0); Dihydroxyacetone phosphate; Eicosanoyl-CoA; Glycerol 3-phosphate; Heptadecanoyl-CoA; Hydrogen Ion; LysoPA(20:0/0:0); NAD; NADH; PA(20:0/a-17:0); Phosphate; TG(20:0/a-17:0/17:0); Water

Reactions among these elements
1. Dihydroxyacetone phosphate + NADH => Glycerol 3-phosphate + NAD; enzyme: Glycerol-3-phosphate dehydrogenase [NAD(+)], cytoplasmic (Gpd1)
2. Eicosanoyl-CoA + Glycerol 3-phosphate => Coenzyme A + LysoPA(20:0/0:0); enzyme: Glycerol-3-phosphate acyltransferase (Gpam)
3. LysoPA(20:0/0:0) + Anteisoheptadecanoyl-CoA => Coenzyme A + PA(20:0/a-17:0); enzyme: 1-Acyl-sn-glycerol-3-phosphate acyltransferase (Agpat2)
4. PA(20:0/a-17:0) + Water => DG(20:0/a-17:0/0:0) + Phosphate; enzyme: Phosphatidate phosphatase (Lpin1)
5. DG(20:0/a-17:0/0:0) + Heptadecanoyl-CoA => TG(20:0/a-17:0/17:0) + Coenzyme A; enzyme: Diacylglycerol O-acyltransferase

References
PMID 3027100, PMID 3755721, PMID 3015943, PMID 1721057, PMID 16682971, PMID 16141072, PMID 9299423, PMID 14656967, PMID 15367102, PMID 11792863, PMID 11138012, PMID 9789033

Pathway: De Novo Triacylglycerol Biosynthesis TG(20:0/a-17:0/17:0) (SMP0140620, PW142288)